Recon3D_consistent (saracardoso/Metabolic_Models): TETRAHYDROBIOPTERIN METABOLISM
Organism: Homo sapiens
11 reactions and 10 genes.
The model file names no subsystems; reactions are grouped by the subsystem or pathway that their identifiers have in BiGG, VMH, KEGG or MetaCyc, so a group may be only a fragment of its pathway.

- Tetrahydrobiopterin-4a-carbinolamine <=> O2'-4a-cyclic-tetrahydrobiopterin + H2O in the cytosol. 4A-Hydroxytetrahydrobiopterin Dehydratase, no gene assigned.
- O2'-4a-cyclic-tetrahydrobiopterin <=> 7,8-Dihydrobiopterin in the cytosol. RE2660, no gene assigned.
- Tetrahydrobiopterin-4a-carbinolamine <=> 7,8-Dihydrobiopterin + H2O in the cytosol. 4A-Hydroxytetrahydrobiopterin Dehydratase, no gene assigned.
- Tetrahydrobiopterin-4a-carbinolamine <=> O2'-4a-cyclic-tetrahydrobiopterin + H2O in the nucleus. 4A-Hydroxytetrahydrobiopterin Dehydratase, encoded by PCBD1 or PCBD2.
- O2'-4a-cyclic-tetrahydrobiopterin <=> 7,8-Dihydrobiopterin in the nucleus. 4A-Hydroxytetrahydrobiopterin Dehydratase, encoded by PCBD1 or PCBD2.
- Tetrahydrobiopterin-4a-carbinolamine <=> 7,8-Dihydrobiopterin + H2O in the nucleus. 4A-Hydroxytetrahydrobiopterin Dehydratase, encoded by PCBD1 or PCBD2.
- 6-Pyruvoyl-5,6,7,8-tetrahydropterin + H+ + NADPH => 6-Lactoyl-5,6,7,8-tetrahydropterin + NADP+ in the cytosol. 6-Lactoyl-5,6,7,8-tetrahydropterin:NADP+ 2-oxidoreductase Folate biosynthesis EC:1.1.1.220 (EC 1.1.1.153), encoded by SPR.
- 6-Lactoyl-5,6,7,8-tetrahydropterin + H+ + NADPH => NADP+ + Tetrahydrobiopterin in the cytosol. Tetrahydrobiopterin:NADP+ oxidoreductase Folate biosynthesis EC:1.1.1.153, encoded by SPR.
- O2 + Tetrahydrobiopterin + L-Tryptophan => 5-Hydroxy-L-tryptophan + 6,7-Dihydrobiopterin + H2O in the cytosol. L-Tryptophan, Tetrahydrobiopterin:Oxygen Oxidoreductase (5-Hydroxylating), encoded by TPH1 or TPH2.
- 6,7-Dihydrobiopterin + H+ + NADPH => NADP+ + Tetrahydrobiopterin in the cytosol. NADPH:6,7-dihydropteridine oxidoreductase Folate biosynthesis EC:1.5.1.34, encoded by QDPR.
- 2-Amino-4-hydroxy-6-(erythro-1,2,3-trihydroxypropyl)dihydropteridine triphosphate + 3 H2O => Dihydroneopterin + 2 H+ + 3 Phosphate in the cytosol. 2-Amino-4-Hydroxy-6- (Erythro-1, 2, 3-Trihydroxypropyl) Dihydropteridine Triphosphate Phosphohydrolase (Alkaline Optimum), encoded by ALPL or ALPP or ALPG or ALPI.